One subsystem of AGORA2 Streptococcus intermedius F0395, a genome-scale metabolic model of Streptococcus intermedius F0395, version 2.01: 3 reactions and 6 genes.

1. 7alpha,12alpha-dihydroxy-3-oxochol-4-enoate hydro-lyase
   7alpha,12alpha-Dihydroxy-3-oxochol-4-enoate <-> H2O + 12alpha-Hydroxy-3-oxochola-4,6-dienoate  (cytosol)
   Genes: eno [WP_003068974.1]

2. Glycodeoxycholate hydrolysis by bile salt hydrolase (EC 3.5.1.24)
   Glycodeoxycholic Acid + H2O -> deoxycholic acid + Glycine + H+  (extracellular space)
   Genes: HMPREF9682_RS01210 or HMPREF9682_RS07330 or HMPREF9682_RS08270 or WP_003068871.1 or WP_003068529.1

3. Taurodeoxycholate hydrolysis by bile salt hydrolase (EC 3.5.1.24)
   H2O + Taurodeoxycholic acid -> deoxycholic acid + Taurine  (extracellular space)
   Genes: HMPREF9682_RS08270 or WP_003068871.1 or WP_003068529.1 or HMPREF9682_RS01210 or HMPREF9682_RS07330

Subsystem: Bile acid metabolism